Phospholipid Biosynthesis CL(14:0/16:0/19:0cycw7/14:0) (PW622126)

Organism: Prevotella nigrescens ATCC 33563
Category: Metabolic
Propagated by homology from PW001038

Description
Phospholipids are membrane components in E. coli. The major phospholipids of E. coli are phosphatidylethanolamine, phosphatidylglycerol, and cardiolipin. All phospholipids contain sn-glycerol-3-phosphate esterified with fatty acids at the sn-1 and sn-2 positions. The reaction starts from a glycerone phosphate (dihydroxyacetone phosphate) produced in glycolysis. The glycerone phosphate is transformed into an sn-glycerol 3-phosphate (glycerol 3 phosphate) by NADPH-driven glycerol-3-phosphate dehydrogenase. sn-Glycerol 3-phosphate is transformed to a 1-acyl-sn-glycerol 3-phosphate (lysophosphatidic acid). This can be achieved by an sn-glycerol-3-phosphate acyltransferase that interacts either with a long-chain acyl-CoA or with an acyl-[acp]. The 1-acyl-sn-glycerol 3-phosphate is transformed into a 1,2-diacyl-sn-glycerol 3-phosphate (phosphatidic acid) through a 1-acylglycerol-3-phosphate O-acyltransferase. This compound is then converted into a CPD-diacylglycerol through a CTP phosphatidate cytididyltransferase. CPD-diacylglycerol can be transformed either into an L-1-phosphatidylserine or an L-1-phosphatidylglycerol-phosphate through a phosphatidylserine synthase or a phosphatidylglycerophosphate synthase, respectively. The L-1-phosphatidylserine transforms into L-1-phosphatidylethanolamine through a phosphatidylserine decarboxylase. On the other hand, L-1-phosphatidylglycerol-phosphate gets transformed into an L-1-phosphatidyl-glycerol through a phosphatidylglycerophosphatase. These 2 products combine to produce a cardiolipin and an ethanolamine. The L-1 phosphatidyl-glycerol can also interact with cardiolipin synthase resulting in a glycerol and a cardiolipin.

Metabolites
acyl-[acp] ; a holo-[acyl-carrier protein]; Carbon dioxide; CDP-DG(14:0/16:0); CDP-DG(19:0cycw7/14:0); CL(14:0/16:0/19:0cycw7/14:0); Coenzyme A; Cytidine monophosphate; Cytidine triphosphate; Dihydroxyacetone phosphate; Ethanolamine; Glycerol; Glycerol 3-phosphate; Hydrogen Ion; L-Serine; LysoPA(14:0/0:0); NADP; NADPH; PA(14:0/16:0); PE(14:0/16:0); PG(14:0/16:0); PG(19:0cycw7/14:0); PGP(19:0cycw7/14:0); Phosphate; PS(14:0/16:0); Pyrophosphate; Tetradecanoyl-CoA ; Water